Model Exported from COBRA Toolbox (hongzhonglu/yeast_GEM_multi_omics_analysis): Transport [c, m]
Organism: Saccharomyces cerevisiae S288C
103 reactions and 19 genes.

- 3-hexaprenyl-4,5-dihydroxybenzoic acid (s_0212) <=> 3-hexaprenyl-4,5-dihydroxybenzoic acid (s_0213) in the cytoplasm. 3-hexaprenyl-4,5-dihydroxybenzoate transport, no gene assigned.
- ADP (s_0394) + ATP (s_0437) <=> ADP (s_0397) + ATP (s_0434) in the cytoplasm. ADP/ATP transporter, encoded by PET9 [YBL030C] or AAC3 [YBR085W] or AAC1 [YMR056C].
- citrate (s_0522) + phosphoenolpyruvate (s_1361) <=> citrate (s_0524) + phosphoenolpyruvate (s_1360) in the cytoplasm. citrate transport, encoded by CTP1 [YBR291C].
- (S)-malate (s_0068) + citrate (s_0522) <=> (S)-malate (s_0066) + citrate (s_0524) in the cytoplasm. citrate transport, encoded by CTP1 [YBR291C].
- (S)-malate (s_0066) + 2-oxoglutarate (s_0182) => (S)-malate (s_0068) + 2-oxoglutarate (s_0180) in the cytoplasm. oxoglutarate/malate exchange, encoded by ODC2 [YOR222W] or ODC1 [YPL134C].
- 2-oxoadipic acid (s_0177) + 2-oxoglutarate (s_0180) <=> 2-oxoadipic acid (s_0176) + 2-oxoglutarate (s_0182) in the cytoplasm. 2-oxoadipate and 2-oxoglutarate transport, encoded by ODC2 [YOR222W] or ODC1 [YPL134C].
- CoA (s_0529) => CoA (s_0532) in the cytoplasm. coenzyme A transport, encoded by LEU5 [YHR002W].
- (R)-lactate (s_0025) + H+ (s_0794) => (R)-lactate (s_0027) + H+ (s_0799) in the cytoplasm. D-lactate transport, no gene assigned.
- (R)-lactate (s_0025) + pyruvate (s_1401) <=> (R)-lactate (s_0027) + pyruvate (s_1399) in the cytoplasm. D-lactate/pyruvate antiport, no gene assigned.
- iron(2+) (s_0924) => iron(2+) (s_0926) in the cytoplasm. iron (II) transport, encoded by MRS3 [YJL133W] or MRS4 [YKR052C].
- isopentenyl diphosphate (s_0943) <=> isopentenyl diphosphate (s_0945) in the cytoplasm. isopentenyl diphosphate transport, no gene assigned.
- L-glutamate (s_0991) => L-glutamate (s_0993) in the cytoplasm. L-glutamate transport, encoded by AGC1 [YPR021C].
- H+ (s_0794) + ornithine (s_1268) => H+ (s_0799) + ornithine (s_1266) in the cytoplasm. ornithine transport, encoded by ORT1 [YOR130C].
- H+ (s_0794) + oxaloacetate (s_1271) => H+ (s_0799) + oxaloacetate (s_1273) in the cytoplasm. oxaloacetate transport, encoded by OAC1 [YKL120W].
- pentaprenyl diphosphate (s_1311) <=> pentaprenyl diphosphate (s_1313) in the cytoplasm. pentaprenyl diphosphate transport, no gene assigned.
- H+ (s_0794) + phosphate (s_1322) => H+ (s_0799) + phosphate (s_1326) in the cytoplasm. phosphate transport, encoded by PIC2 [YER053C] or MIR1 [YJR077C].
- fumarate (s_0727) + succinate (s_1458) => fumarate (s_0725) + succinate (s_1460) in the cytoplasm. succinate-fumarate transport, encoded by SFC1 [YJR095W].
- 7-phospho-2-dehydro-3-deoxy-D-arabino-heptonic acid (s_0349) <=> 7-phospho-2-dehydro-3-deoxy-D-arabino-heptonic acid (s_0350) in the cytoplasm. 2-dehydro-3-deoxy-D-arabino-heptonate7-phohsphate transport, no gene assigned.
- 2-dehydropantoate (s_0149) <=> 2-dehydropantoate (s_0150) in the cytoplasm. 2-dehydropantoate transport, no gene assigned.
- 2-isopropylmalate (s_0162) <=> 2-isopropylmalate (s_0164) in the cytoplasm. 2-isopropylmalate transport, encoded by OAC1 [YKL120W].
- 2-methylbutanol (s_0169) <=> 2-methylbutanol (s_0171) in the cytoplasm. 2-methyl-1-butanol transport, no gene assigned.
- 2-methylbutanal (s_0166) <=> 2-methylbutanal (s_0168) in the cytoplasm. 2-methylbutanal transport, no gene assigned.
- isobutyraldehyde (s_0937) <=> isobutyraldehyde (s_0939) in the cytoplasm. 2-methylpropanal transport, no gene assigned.
- 2-oxobutanoate (s_0178) <=> 2-oxobutanoate (s_0179) in the cytoplasm. 2-oxobutanoate transporter, encoded by AQR1 [YNL065W] or JEN1 [YKL217W].
- 2-phenylethanol (s_0187) <=> 2-phenylethanol (s_0185) in the cytoplasm. 2-phenylethanol transport, no gene assigned.
- (2S)-2-isopropyl-3-oxosuccinate (s_0010) <=> (2S)-2-isopropyl-3-oxosuccinate (s_0011) in the cytoplasm. 3-carboxy-4-methyl-2-oxopentanoate transport, no gene assigned.
- (S)-3-methyl-2-oxopentanoate (s_0056) <=> (S)-3-methyl-2-oxopentanoate (s_0060) in the cytoplasm. 3-methyl-2-oxopentanoate transport, no gene assigned.
- 3-methylbutanal (s_0234) <=> 3-methylbutanal (s_0236) in the cytoplasm. 3-methylbutanal transport, no gene assigned. MetaNetX ID curated (PR #220)
- 3-hexaprenyl-4-hydroxybenzoic acid (s_0215) <=> 3-hexaprenyl-4-hydroxybenzoic acid (s_0216) in the cytoplasm. 3-octaprenyl-4-hydroxybenzoate transport, no gene assigned.
- 4-aminobenzoate (s_0271) <=> 4-aminobenzoate (s_0273) in the cytoplasm. 4-aminobenzoate transport, no gene assigned.
- 4-aminobutanal (s_0274) <=> 4-aminobutanal (s_0275) in the cytoplasm. 4-aminobutanal transport, no gene assigned.
- gamma-aminobutyrate (s_0734) <=> gamma-aminobutyrate (s_0738) in the cytoplasm. 4-aminobutyrate transport, no gene assigned.
- 4-hydroxy-2-oxoglutarate (s_0282) <=> 4-hydroxy-2-oxoglutarate (s_0283) in the cytoplasm. 4-hydroxy-2-oxoglutarate transport, no gene assigned.
- 4-hydroxybenzoate (s_0286) <=> 4-hydroxybenzoate (s_0287) in the cytoplasm. 4-hydroxybenzoate transport, no gene assigned.
- 5-aminolevulinate (s_0315) <=> 5-aminolevulinate (s_0317) in the cytoplasm. 5-aminolevulinate transport, no gene assigned.
- acetaldehyde (s_0361) <=> acetaldehyde (s_0359) in the cytoplasm. acetaldehyde transport, no gene assigned.
- adenine (s_0383) <=> adenine (s_0385) in the cytoplasm. adenine transport, no gene assigned.
- L-asparagine (s_0969) => L-asparagine (s_0971) in the cytoplasm. asparagine transport, encoded by GNP1 [YDR508C].
- CO2 (s_0456) <=> CO2 (s_0460) in the cytoplasm. CO2 transport, no gene assigned.
- D-erythrose 4-phosphate (s_0551) <=> D-erythrose 4-phosphate (s_0552) in the cytoplasm. D-erythrose 4-phosphate transport, no gene assigned.
- 7,8-dihydroneopterin (s_0343) <=> 7,8-dihydroneopterin (s_0344) in the cytoplasm. dhnpt transport, no gene assigned.
- dihydrofolic acid (s_0625) <=> dihydrofolic acid (s_0626) in the cytoplasm. dihydrofolate transport, no gene assigned.
- 7,8-dihydropteroate (s_0347) <=> 7,8-dihydropteroate (s_0348) in the cytoplasm. dihydropteroate transport, no gene assigned. MetaNetX ID curated (PR #220)
- dihydroxyacetone phosphate (s_0632) <=> dihydroxyacetone phosphate (s_0629) in the cytoplasm. dihydroxyacetone phosphate transport, no gene assigned.
- ethanol (s_0680) <=> ethanol (s_0682) in the cytoplasm. ethanol transport, mitochondrial, no gene assigned.
- farnesyl diphosphate (s_0190) <=> farnesyl diphosphate (s_0191) in the cytoplasm. farnesyl diphosphate transport, no gene assigned.
- formate (s_0724) => formate (s_0722) in the cytoplasm. formate transport, no gene assigned.
- glycerol 3-phosphate (s_0767) <=> glycerol 3-phosphate (s_0770) in the cytoplasm. glycerol-3-phosphate shuttle, no gene assigned.
- L-glycine (s_1003) <=> L-glycine (s_1005) in the cytoplasm. glycine transport, encoded by YMC1 [YPR058W].
- glycolaldehyde (s_0775) <=> glycolaldehyde (s_0777) in the cytoplasm. glycoaldehyde transport, no gene assigned.
- guanine (s_0787) <=> guanine (s_0789) in the cytoplasm. guanine transport, no gene assigned.
- guanosine (s_0790) => guanosine (s_0792) in the cytoplasm. guanosine transport, no gene assigned.
- 3-hydroxy-3-methylglutaryl-CoA (s_0218) <=> 3-hydroxy-3-methylglutaryl-CoA (s_0221) in the cytoplasm. hydroxymethylglutaryl-CoA transport, no gene assigned.
- indol-3-ylacetaldehyde (s_0850) <=> indol-3-ylacetaldehyde (s_0852) in the cytoplasm. indole-3-acetaldehyde transport, no gene assigned.
- indole-3-acetate (s_0853) <=> indole-3-acetate (s_0854) in the cytoplasm. indole-3-acetate transport, no gene assigned.
- isoamylol (s_0929) <=> isoamylol (s_0931) in the cytoplasm. isoamyl alcohol transport, no gene assigned.
- isobutanol (s_0932) <=> isobutanol (s_0934) in the cytoplasm. isobutyl alcohol transport, no gene assigned.
- L-alanine (s_0957) => L-alanine (s_0955) in the cytoplasm. L-alanine transport, no gene assigned.
- erythro-4-hydroxy-L-glutamic acid (s_0677) <=> erythro-4-hydroxy-L-glutamic acid (s_0678) in the cytoplasm. L-erythro-4-hydroxyglutamate transport, no gene assigned.
- L-isoleucine (s_1018) => L-isoleucine (s_1016) in the cytoplasm. L-isoleucine transport, no gene assigned.
- L-proline (s_1035) <=> L-proline (s_1037) in the cytoplasm. L-proline transport, no gene assigned.
- L-methionine (s_1031) => L-methionine (s_1029) in the cytoplasm. methionine transport, encoded by GNP1 [YDR508C].
- ammonium (s_0419) <=> ammonium (s_0421) in the cytoplasm. NH3 transport, no gene assigned.
- oxygen (s_1275) <=> oxygen (s_1278) in the cytoplasm. O2 transport, no gene assigned.
- pantetheine 4'-phosphate (s_1307) <=> pantetheine 4'-phosphate (s_1308) in the cytoplasm. panthetheine 4'-phosphate transport, no gene assigned.
- phenylacetaldehyde (s_1318) <=> phenylacetaldehyde (s_1320) in the cytoplasm. phenylacetaldehyde transport, no gene assigned.
- L-phenylalanine (s_1032) => L-phenylalanine (s_1034) in the cytoplasm. phenylalanine transport, no gene assigned.
- protoporphyrinogen (s_1384) <=> protoporphyrinogen (s_1385) in the cytoplasm. protoporphyrinogen IX transport, no gene assigned.
- PRPP (s_1386) <=> PRPP (s_1387) in the cytoplasm. PRPP transport, no gene assigned.
- diphosphate (s_0633) <=> diphosphate (s_0636) in the cytoplasm. pyrophosphate transport, no gene assigned.
- quinolinate (s_1403) <=> quinolinate (s_1404) in the cytoplasm. quinolinate transport, no gene assigned.
- riboflavin (s_1405) => riboflavin (s_1407) in the cytoplasm. riboflavin transport, no gene assigned.
- S-adenosyl-L-homocysteine (s_1413) <=> S-adenosyl-L-homocysteine (s_1415) in the cytoplasm. S-adenosyl-L-homocysteine transport, no gene assigned.
- L-serine (s_1039) <=> L-serine (s_1042) in the cytoplasm. serine transport, encoded by GNP1 [YDR508C].
- L-threonine (s_1045) => L-threonine (s_1047) in the cytoplasm. threonine transport, encoded by GNP1 [YDR508C].
- L-tryptophan (s_1048) => L-tryptophan (s_1050) in the cytoplasm. tryptophan transport, no gene assigned.
- tryptophol (s_1529) <=> tryptophol (s_1531) in the cytoplasm. tryptophol transport, no gene assigned.
- L-tyrosine (s_1051) => L-tyrosine (s_1053) in the cytoplasm. tyrosine transport, no gene assigned.
- L-valine (s_1056) <=> L-valine (s_1058) in the cytoplasm. valine transport, no gene assigned.
- H2O (s_0803) <=> H2O (s_0807) in the cytoplasm. water diffusion, no gene assigned.
- H+ (s_0794) => H+ (s_0799) in the cytoplasm. proton leak, no gene assigned.
- heme a (s_0811) <=> heme a (s_3714) in the cytoplasm. heme a transport, no gene assigned.
- N-acetyl-L-glutamate (s_4173) <=> N-acetyl-L-glutamate (s_1192) in the cytoplasm. N-acetyl-L-glutamate transport, no gene assigned. added after the Biolog update (PR #149); N-acetyl-L-glutamate_N Source
- H+ (s_0794) + nicotinate (s_1219) <=> H+ (s_0799) + nicotinate (s_1221) in the cytoplasm. nicotinate transport, no gene assigned.
- ATP + H2O + propionyl-CoA => ADP + H+ + phosphate + propionyl-CoA in the cytoplasm. propionyl-CoA transport, no gene assigned. added after Gapfilling (PR #185); unknown transporter
- oleate (s_1260) <=> oleate (s_3677) in the cytoplasm. oleate transport, no gene assigned.
- L-glutamine (s_0999) <=> L-glutamine (s_3755) in the cytoplasm. L-glutamine transport, no gene assigned.
- O-acetyl-L-serine (s_1234) <=> O-acetyl-L-serine (s_3905) in the cytoplasm. O-acetyl-L-serine transport, no gene assigned.
- hydrogen sulfide (s_0841) <=> hydrogen sulfide (s_3906) in the cytoplasm. hydrogen sulfide transport, no gene assigned.
- H+ (s_0794) + L-cysteinylglycine (s_0983) <=> H+ (s_0799) + L-cysteinylglycine (s_3925) in the cytoplasm. L-cysteinylglycine transport, no gene assigned.
- thiosulfate (s_4113) <=> thiosulfate (s_4010) in the cytoplasm. thiosulfate transport, no gene assigned.
- sulphite (s_1469) <=> sulphite (s_4011) in the cytoplasm. sulphite transport, no gene assigned.
- ethyl hexanoate (s_4212) <=> ethyl hexanoate (s_4221) in the cytoplasm. ethyl hexanoate transport, mitochondrial, no gene assigned. added for FA ester pathways (PR #190)
- ethyl octanoate (s_4214) <=> ethyl octanoate (s_4222) in the cytoplasm. ethyl octanoate transport, mitochondrial, no gene assigned. added for FA ester pathways (PR #190)
- ethyl butanoate (s_4216) <=> ethyl butanoate (s_4223) in the cytoplasm. ethyl butanoate transport, mitochondrial, no gene assigned. added for FA ester pathways (PR #190)
- hexyl acetate (s_4218) => hexyl acetate (s_4224) in the cytoplasm. hexyl acetate transport, mitochondrial, no gene assigned. added for FA ester pathways (PR #190)
- ethyl decanoate (s_4220) => ethyl decanoate (s_4225) in the cytoplasm. ethyl decanoate transport, mitochondrial, no gene assigned. added for FA ester pathways (PR #190)
- ethyl acetate (s_4231) => ethyl acetate (s_0685) in the cytoplasm. ethyl acetate transport, mitochondrial, no gene assigned. added for FA ester pathways (PR #190)
- propanol (s_4235) <=> propanol (s_4233) in the cytoplasm. 1-propyl alcohol transport, mitochondrial, no gene assigned. added for FA ester pathways (PR #190)
- methionol (s_4241) <=> methionol (s_4239) in the cytoplasm. methionol transport, mitochondrial, no gene assigned. added for FA ester pathways (PR #190)
- tyrosol (s_4247) <=> tyrosol (s_4245) in the cytoplasm. tyrosol transport, mitochondrial, no gene assigned. added for FA ester pathways (PR #190)
- ethyl propionate (s_4253) <=> ethyl propionate (s_4261) in the cytoplasm. ethyl propionate transport, mitochondrial, no gene assigned. added for FA ester pathways (PR #190)
- H+ (s_0794) + polyphosphate (s_4018) <=> H+ (s_0799) + polyphosphate (s_4291) in the cytoplasm. polyphosphate transport, c-m, no gene assigned. Volatile esters and polyphosphate curation (PR #337)